Cardiolipin Biosynthesis CL(18:2(9Z,12Z)/18:1(11Z)/20:4(5Z,8Z,11Z,14Z)/18:2(9Z,12Z)) (SMP0071244, PW072260)

Organism: Mus musculus
Category: Metabolite Pathway / Metabolic
Propagated by homology from SMP0029348

Summary:
Cardiolipin (CL) is an important component of the inner mitochondrial membrane where it constitutes about 20% of the total lipid composition. It is essential for the optimal function of numerous enzymes that are involved in mitochondrial energy metabolism (Wikipedia). Cardiolipin biosynthesis occurs mainly in the mitochondria, but there also exists an alternative synthesis route for CDP-diacylglycerol that takes place in the endoplasmic reticulum. This second route may supplement this pathway. All membrane-localized enzymes are coloured dark green in the image. First, dihydroxyacetone phosphate (or glycerone phosphate) from glycolysis is used by the cytosolic enzyme glycerol-3-phosphate dehydrogenase [NAD(+)] to synthesize sn-glycerol 3-phosphate. Second, the mitochondrial outer membrane enzyme glycerol-3-phosphate acyltransferase esterifies an acyl-group to the sn-1 position of sn-glycerol 3-phosphate to form 1-acyl-sn-glycerol 3-phosphate (lysophosphatidic acid or LPA). Third, the enzyme 1-acyl-sn-glycerol-3-phosphate acyltransferase converts LPA into phosphatidic acid (PA or 1,2-diacyl-sn-glycerol 3-phosphate) by esterifying an acyl-group to the sn-2 position of the glycerol backbone. PA is then transferred to the inner mitochondrial membrane to continue cardiolipin synthesis. Fourth, magnesium-dependent phosphatidate cytidylyltransferase catalyzes the conversion of PA into CDP-diacylglycerol. Fifth, CDP-diacylglycerol--glycerol-3-phosphate 3-phosphatidyltransferase synthesizes phosphatidylglycerophosphate (PGP). Sixth, phosphatidylglycerophosphatase and protein-tyrosine phosphatase dephosphorylates PGP to form phosphatidylglycerol (PG). Last, cardiolipin synthase catalyzes the synthesis of cardiolipin by transferring a phosphatidyl group from a second CDP-diacylglycerol to PG. It requires a divalent metal cation cofactor.

Steps:
1. NADH + Dihydroxyacetone phosphate + Hydrogen Ion => NAD + Glycerol 3-phosphate; enzyme: Glycerol-3-phosphate dehydrogenase [NAD(+)], cytoplasmic (Gpd1)
2. Linoleoyl-CoA + Glycerol 3-phosphate => Coenzyme A + LPA(18:2(9Z,12Z)/0:0); enzyme: Glycerol-3-phosphate acyltransferase 1, mitochondrial (Gpam)
3. LPA(18:2(9Z,12Z)/0:0) + cis-Vaccenoyl-CoA => Coenzyme A + PA(18:2(9Z,12Z)/18:1(11Z)); enzyme: 1-acyl-sn-glycerol-3-phosphate acyltransferase epsilon (Agpat5)
4. Transport: PA(18:2(9Z,12Z)/18:1(11Z)) [Mitochondrial Outer Membrane] => PA(18:2(9Z,12Z)/18:1(11Z)) [Mitochondrial Inner Membrane]
5. Cytidine triphosphate + PA(18:2(9Z,12Z)/18:1(11Z)) => CDP-DG(18:2(9Z,12Z)/18:1(11Z)) + Pyrophosphate; enzyme: Phosphatidate cytidylyltransferase 2 (Cds2); EC 2.7.7.41
6. CDP-DG(18:2(9Z,12Z)/18:1(11Z)) + Glycerol 3-phosphate => Cytidine monophosphate + PGP(18:2(9Z,12Z)/18:1(11Z)); enzyme: CDP-diacylglycerol--glycerol-3-phosphate 3-phosphatidyltransferase, mitochondrial (Pgs1); EC 2.7.8.5
7. Water + PGP(18:2(9Z,12Z)/18:1(11Z)) => PG(18:2(9Z,12Z)/18:1(11Z)) + Phosphate; enzyme: Phosphatidylglycerophosphatase and protein-tyrosine phosphatase 1 (Ptpmt1)
8. PG(18:2(9Z,12Z)/18:1(11Z)) + CDP-DG(20:4(5Z,8Z,11Z,14Z)/18:2(9Z,12Z)) => Cytidine monophosphate + CL(18:2(9Z,12Z)/18:1(11Z)/20:4(5Z,8Z,11Z,14Z)/18:2(9Z,12Z)); enzyme: Cardiolipin synthase (CMP-forming) (Crls1)

Linked pathways:
Glycolysis via Dihydroxyacetone phosphate

Proteins:
Glycerol-3-phosphate acyltransferase 1, mitochondrial (Gpam, Q61586); Phosphatidylglycerophosphatase and protein-tyrosine phosphatase 1 (Ptpmt1, Q66GT5); CDP-diacylglycerol--glycerol-3-phosphate 3-phosphatidyltransferase, mitochondrial (Pgs1, Q8BHF7); Phosphatidate cytidylyltransferase 2 (Cds2, Q99L43); 1-acyl-sn-glycerol-3-phosphate acyltransferase epsilon (Agpat5, Q9D1E8); Cardiolipin synthase (CMP-forming) (Crls1, Q80ZM8); Glycerol-3-phosphate dehydrogenase [NAD(+)], cytoplasmic (Gpd1, P13707)

Metabolites:
CDP-DG(18:2(9Z,12Z)/18:1(11Z)); CDP-DG(20:4(5Z,8Z,11Z,14Z)/18:2(9Z,12Z)); CL(18:2(9Z,12Z)/18:1(11Z)/20:4(5Z,8Z,11Z,14Z)/18:2(9Z,12Z)); Coenzyme A; Cytidine monophosphate; Cytidine triphosphate; Dihydroxyacetone phosphate; Glycerol 3-phosphate; Hydrogen Ion; LPA(18:2(9Z,12Z)/0:0); Linoleoyl-CoA; NAD; NADH; PA(18:2(9Z,12Z)/18:1(11Z)); PG(18:2(9Z,12Z)/18:1(11Z)); PGP(18:2(9Z,12Z)/18:1(11Z)); Phosphate; Pyrophosphate; Water; cis-Vaccenoyl-CoA